Transport, periplasmatic in Escherichia coli KTE4 (part 5 of 6)
Subsystem of AGORA2 Escherichia coli KTE4, a genome-scale metabolic model of Escherichia coli KTE4, version 2.01. It holds 1136 reactions.

- ATP [cytosol] + H2O [cytosol] + 3-(n-Morpholino)Propanesulfonic Acid [periplasm] -> ADP [cytosol] + H+ [cytosol] + 3-(n-Morpholino)Propanesulfonic Acid [cytosol] + phosphate [cytosol]. MOPS transport via ABC system, periplasmatic, no gene assigned.
- Menaquinone 7 [cytosol] -> Menaquinone 7 [periplasm]. Menaquinone 7 secretion, periplasmatic, no gene assigned.
- Menaquinone 7 [extracellular space] <-> Menaquinone 7 [periplasm]. Menaquinone 7 diffusion extracellular to periplasm, no gene assigned.
- Morphine 3-Glucuronide [extracellular space] <-> Morphine 3-Glucuronide [periplasm]. Morphine 3-Glucuronide diffusion extracellular to periplasm, no gene assigned.
- H+ [periplasm] + Morphine 3-Glucuronide [periplasm] -> H+ [cytosol] + Morphine 3-Glucuronide [cytosol]. Glucuronate transport in via proton symport Morphine 3-Glucuronide, periplasmatic, no gene assigned.
- Morphine 6-Glucuronide [extracellular space] <-> Morphine 6-Glucuronide [periplasm]. Morphine 6-Glucuronide diffusion extracellular to periplasm, no gene assigned.
- H+ [periplasm] + Morphine 6-Glucuronide [periplasm] -> H+ [cytosol] + Morphine 6-Glucuronide [cytosol]. Glucuronate transport in via proton symport Morphine 6-Glucuronide, periplasmatic, no gene assigned.
- Morphine [cytosol] -> Morphine [periplasm]. beta-glucuronidase reaction product export Morphine, periplasmatic, no gene assigned.
- Morphine [extracellular space] <-> Morphine [periplasm]. Morphine diffusion extracellular to periplasm, no gene assigned.
- methanesulfonate [extracellular space] <-> methanesulfonate [periplasm]. methanesulfonate diffusion extracellular to periplasm, no gene assigned.
- ATP [cytosol] + H2O [cytosol] + methanesulfonate [periplasm] -> ADP [cytosol] + H+ [cytosol] + methanesulfonate [cytosol] + phosphate [cytosol]. methanesulfonate transport via ABC system (periplasm), periplasmatic, no gene assigned.
- 5-Methyltetrahydrofolate [cytosol] -> 5-Methyltetrahydrofolate [periplasm]. Transport of Thf, Extracellular , periplasmatic, no gene assigned.
- Metronidazole Beta-D-Glucuronide [extracellular space] <-> Metronidazole Beta-D-Glucuronide [periplasm]. Metronidazole Beta-D-Glucuronide diffusion extracellular to periplasm, no gene assigned.
- H+ [periplasm] + Metronidazole Beta-D-Glucuronide [periplasm] -> H+ [cytosol] + Metronidazole Beta-D-Glucuronide [cytosol]. Glucuronate transport in via proton symport Metronidazole Beta-D-Glucuronide, periplasmatic, no gene assigned.
- Metronidazole [cytosol] -> Metronidazole [periplasm]. beta-glucuronidase reaction product export Metronidazole, periplasmatic, no gene assigned.
- Metronidazole [extracellular space] <-> Metronidazole [periplasm]. Metronidazole diffusion extracellular to periplasm, no gene assigned.
- Sodium [extracellular space] <-> Sodium [periplasm]. Sodium diffusion extracellular to periplasm, no gene assigned.
- H+ [cytosol] + Nicotinate [cytosol] <-> H+ [periplasm] + Nicotinate [periplasm]. Nicotinic acid transport by proton symport reversible, periplasmatic, no gene assigned.
- Nicotinate [extracellular space] <-> Nicotinate [periplasm]. Nicotinate diffusion extracellular to periplasm, no gene assigned.
- H+ [periplasm] + Sodium [cytosol] <-> H+ [cytosol] + Sodium [periplasm]. Sodium Proton Antiporter (H:Na Is 1:1), periplasmatic, no gene assigned.
- H+ [cytosol] + Nicotinamide [cytosol] <-> H+ [periplasm] + Nicotinamide [periplasm]. Nicotinamide transport by proton symport reversible, periplasmatic, no gene assigned.
- Nicotinamide [extracellular space] <-> Nicotinamide [periplasm]. Nicotinamide diffusion extracellular to periplasm, no gene assigned.
- Ammonium [periplasm] <-> Ammonium [cytosol]. Transport of Ammonium ion, periplasmatic, no gene assigned.
- Ammonium [extracellular space] <-> Ammonium [periplasm]. Ammonium diffusion extracellular to periplasm, no gene assigned.
- NMN [extracellular space] <-> NMN [periplasm]. NMN diffusion extracellular to periplasm, no gene assigned.
- NMN [periplasm] -> NMN [cytosol]. NMN permease, periplasmatic, no gene assigned.
- Nitrite [extracellular space] <-> Nitrite [periplasm]. Nitrite diffusion extracellular to periplasm, no gene assigned.
- H+ [periplasm] + Nitrite [periplasm] -> H+ [cytosol] + Nitrite [cytosol]. nitrite transport in via proton symport, irreversible, periplasmatic, no gene assigned.
- Nitrite [cytosol] + Nitrate [periplasm] -> Nitrite [periplasm] + Nitrate [cytosol]. nitrate transport in via nitrite antiport, periplasmatic, no gene assigned.
- Nitrate [extracellular space] <-> Nitrate [periplasm]. Nitrate diffusion extracellular to periplasm, no gene assigned.
- ATP [cytosol] + H2O [cytosol] + Nitrate [periplasm] -> ADP [cytosol] + H+ [cytosol] + Nitrate [cytosol] + phosphate [cytosol]. nitrate transport via ABC system, periplasmatic (EC 3.6.3.26), no gene assigned.
- H+ [periplasm] + Nitrate [periplasm] -> H+ [cytosol] + Nitrate [cytosol]. nitrate transport in via proton symport, periplasmatic, no gene assigned.
- Nisoldipine (M5) Glucuronide [extracellular space] <-> Nisoldipine (M5) Glucuronide [periplasm]. Nisoldipine (M5) Glucuronide diffusion extracellular to periplasm, no gene assigned.
- H+ [periplasm] + Nisoldipine (M5) Glucuronide [periplasm] -> H+ [cytosol] + Nisoldipine (M5) Glucuronide [cytosol]. Glucuronate transport in via proton symport Nisoldipine (M5) Glucuronide, periplasmatic, no gene assigned.
- Nisoldipine (M5) [cytosol] -> Nisoldipine (M5) [periplasm]. beta-glucuronidase reaction product export Nisoldipine (M5), periplasmatic, no gene assigned.
- Nisoldipine (M5) [extracellular space] <-> Nisoldipine (M5) [periplasm]. Nisoldipine (M5) diffusion extracellular to periplasm, no gene assigned.
- Norverapamil Glucuronide [extracellular space] <-> Norverapamil Glucuronide [periplasm]. Norverapamil Glucuronide diffusion extracellular to periplasm, no gene assigned.
- H+ [periplasm] + Norverapamil Glucuronide [periplasm] -> H+ [cytosol] + Norverapamil Glucuronide [cytosol]. Glucuronate transport in via proton symport Norverapamil Glucuronide, periplasmatic, no gene assigned.
- Norverapamil [extracellular space] <-> Norverapamil [periplasm]. Norverapamil diffusion extracellular to periplasm, no gene assigned.
- N-Hydroxylated Phenacetin Glucuronide [extracellular space] <-> N-Hydroxylated Phenacetin Glucuronide [periplasm]. N-Hydroxylated Phenacetin Glucuronide diffusion extracellular to periplasm, no gene assigned.
- N-Hydroxylated Phenacetin Glucuronide [periplasm] + H+ [periplasm] -> N-Hydroxylated Phenacetin Glucuronide [cytosol] + H+ [cytosol]. Glucuronate transport in via proton symport N-Hydroxylated Phenacetin Glucuronide, periplasmatic, no gene assigned.
- N-Hydroxylated Phenacetin [cytosol] -> N-Hydroxylated Phenacetin [periplasm]. beta-glucuronidase reaction product export N-Hydroxylated Phenacetin, periplasmatic, no gene assigned.
- N-Hydroxylated Phenacetin [extracellular space] <-> N-Hydroxylated Phenacetin [periplasm]. N-Hydroxylated Phenacetin diffusion extracellular to periplasm, no gene assigned.
- O2 [periplasm] -> O2 [cytosol]. O2 transport in via diffusion, periplasmatic, no gene assigned.
- O2 [extracellular space] <-> O2 [periplasm]. O2 diffusion extracellular to periplasm, no gene assigned.
- octadecanoate (n-C18:0) [extracellular space] <-> octadecanoate (n-C18:0) [periplasm]. octadecanoate (n-C18:0) diffusion extracellular to periplasm, no gene assigned.
- H+ [periplasm] + octadecanoate (n-C18:0) [periplasm] -> H+ [cytosol] + octadecanoate (n-C18:0) [cytosol]. Octadecanoate transport via proton symport, periplasmatic, no gene assigned.
- O-Desmethylepigalantamine Glucuronide [extracellular space] <-> O-Desmethylepigalantamine Glucuronide [periplasm]. O-Desmethylepigalantamine Glucuronide diffusion extracellular to periplasm, no gene assigned.
- H+ [periplasm] + O-Desmethylepigalantamine Glucuronide [periplasm] -> H+ [cytosol] + O-Desmethylepigalantamine Glucuronide [cytosol]. Glucuronate transport in via proton symport O-Desmethylepigalantamine Glucuronide, periplasmatic, no gene assigned.
- O-Desmethylepigalantamine [cytosol] -> O-Desmethylepigalantamine [periplasm]. beta-glucuronidase reaction product export O-Desmethylepigalantamine, periplasmatic, no gene assigned.
- O-Desmethylepigalantamine [extracellular space] <-> O-Desmethylepigalantamine [periplasm]. O-Desmethylepigalantamine diffusion extracellular to periplasm, no gene assigned.
- O-Desmethylgalantamine Glucuronide [extracellular space] <-> O-Desmethylgalantamine Glucuronide [periplasm]. O-Desmethylgalantamine Glucuronide diffusion extracellular to periplasm, no gene assigned.
- H+ [periplasm] + O-Desmethylgalantamine Glucuronide [periplasm] -> H+ [cytosol] + O-Desmethylgalantamine Glucuronide [cytosol]. Glucuronate transport in via proton symport O-Desmethylgalantamine Glucuronide, periplasmatic, no gene assigned.
- O-Desmethylgalantamine [cytosol] -> O-Desmethylgalantamine [periplasm]. beta-glucuronidase reaction product export O-Desmethylgalantamine, periplasmatic, no gene assigned.
- O-Desmethylgalantamine [extracellular space] <-> O-Desmethylgalantamine [periplasm]. O-Desmethylgalantamine diffusion extracellular to periplasm, no gene assigned.
- Etravarine Monohydroxylated Glucuronide (M7) [extracellular space] <-> Etravarine Monohydroxylated Glucuronide (M7) [periplasm]. Etravarine Monohydroxylated Glucuronide (M7) diffusion extracellular to periplasm, no gene assigned.
- H+ [periplasm] + Etravarine Monohydroxylated Glucuronide (M7) [periplasm] -> H+ [cytosol] + Etravarine Monohydroxylated Glucuronide (M7) [cytosol]. Glucuronate transport in via proton symport Etravarine Monohydroxylated Glucuronide (M7), periplasmatic, no gene assigned.
- Etravarine Monohydroxylated (M1, M2, M3) [cytosol] -> Etravarine Monohydroxylated (M1, M2, M3) [periplasm]. beta-glucuronidase reaction product export Etravarine Monohydroxylated (M1  M2  M3), periplasmatic, no gene assigned.
- Etravarine Monohydroxylated (M1, M2, M3) [extracellular space] <-> Etravarine Monohydroxylated (M1, M2, M3) [periplasm]. Etravarine Monohydroxylated (M1, M2, M3) diffusion extracellular to periplasm, no gene assigned.
- Phenobarbital O-Glucuronide [extracellular space] <-> Phenobarbital O-Glucuronide [periplasm]. Phenobarbital O-Glucuronide diffusion extracellular to periplasm, no gene assigned.
- H+ [periplasm] + Phenobarbital O-Glucuronide [periplasm] -> H+ [cytosol] + Phenobarbital O-Glucuronide [cytosol]. Glucuronate transport in via proton symport Phenobarbital O-Glucuronide, periplasmatic, no gene assigned.
- P-Hydroxyphenobarbital [cytosol] -> P-Hydroxyphenobarbital [periplasm]. beta-glucuronidase reaction product export P-Hydroxyphenobarbital, periplasmatic, no gene assigned.
- P-Hydroxyphenobarbital [extracellular space] <-> P-Hydroxyphenobarbital [periplasm]. P-Hydroxyphenobarbital diffusion extracellular to periplasm, no gene assigned.
- oxalate(2-) [cytosol] -> oxalate(2-) [periplasm]. Oxalate secretion by diffusion, periplasmatic, no gene assigned.
- oxalate(2-) [extracellular space] <-> oxalate(2-) [periplasm]. oxalate(2-) diffusion extracellular to periplasm, no gene assigned.
- phenylacetate [extracellular space] <-> phenylacetate [periplasm]. phenylacetate diffusion extracellular to periplasm, no gene assigned.
- H+ [periplasm] + phenylacetate [periplasm] <-> H+ [cytosol] + phenylacetate [cytosol]. phenylacetate transport in via proton symporter, periplasmatic, no gene assigned.
- Lead [extracellular space] <-> Lead [periplasm]. Lead diffusion extracellular to periplasm, no gene assigned.
- ATP [cytosol] + H2O [cytosol] + Lead [cytosol] -> ADP [cytosol] + H+ [cytosol] + Lead [periplasm] + phosphate [cytosol]. Lead (Pb+2) ABC transporter, periplasmatic, no gene assigned.
- p-Cresol [extracellular space] <-> p-Cresol [periplasm]. p-Cresol diffusion extracellular to periplasm, no gene assigned.
- H+ [periplasm] + p-Cresol [periplasm] <-> H+ [cytosol] + p-Cresol [cytosol]. p-cresol transport via proton symport, periplasmatic, no gene assigned.
- Protoheme [extracellular space] <-> Protoheme [periplasm]. Protoheme diffusion extracellular to periplasm, no gene assigned.
- ATP [cytosol] + H2O [cytosol] + Protoheme [periplasm] -> ADP [cytosol] + H+ [cytosol] + Protoheme [cytosol] + phosphate [cytosol]. Heme transport via ABC system, periplasmatic, no gene assigned.
- L-phenylalanine [extracellular space] <-> L-phenylalanine [periplasm]. L-phenylalanine diffusion extracellular to periplasm, no gene assigned.
- H+ [periplasm] + L-phenylalanine [periplasm] -> H+ [cytosol] + L-phenylalanine [cytosol]. L-phenylalanine transport via proton symport, periplasmatic, no gene assigned.
- L-phenylalanine [periplasm] <-> L-phenylalanine [cytosol]. Transport of L-Phenylalanine  via Diffusion, periplasmatic, no gene assigned.
- 3-(3-Hydroxyphenyl)Propionate Glucuronide [extracellular space] <-> 3-(3-Hydroxyphenyl)Propionate Glucuronide [periplasm]. 3-(3-Hydroxyphenyl)Propionate Glucuronide diffusion extracellular to periplasm, no gene assigned.
- H+ [periplasm] + 3-(3-Hydroxyphenyl)Propionate Glucuronide [periplasm] -> H+ [cytosol] + 3-(3-Hydroxyphenyl)Propionate Glucuronide [cytosol]. Glucuronate transport in via proton symport 3-(3-Hydroxyphenyl)Propionate Glucuronide, periplasmatic, no gene assigned.
- p-hydroxyphenylpropionic acid [cytosol] -> p-hydroxyphenylpropionic acid [periplasm]. beta-glucuronidase reaction product export 3-(3-hydroxyphenyl)propionate, periplasmatic, no gene assigned.
- p-hydroxyphenylpropionic acid [extracellular space] <-> p-hydroxyphenylpropionic acid [periplasm]. p-hydroxyphenylpropionic acid diffusion extracellular to periplasm, no gene assigned.
- Phenacetin Glucuronide [extracellular space] <-> Phenacetin Glucuronide [periplasm]. Phenacetin Glucuronide diffusion extracellular to periplasm, no gene assigned.
- H+ [periplasm] + Phenacetin Glucuronide [periplasm] -> H+ [cytosol] + Phenacetin Glucuronide [cytosol]. Glucuronate transport in via proton symport Phenacetin Glucuronide, periplasmatic, no gene assigned.
- Pimelate [extracellular space] <-> Pimelate [periplasm]. Pimelate diffusion extracellular to periplasm, no gene assigned.
- Pimelate [periplasm] <-> Pimelate [cytosol]. pimelate transport via diffusion, reversible, periplasmatic, no gene assigned.
- ATP [cytosol] + H2O [cytosol] + phosphate [periplasm] -> ADP [cytosol] + H+ [cytosol] + 2 phosphate [cytosol]. phosphate transport via ABC system, periplasmatic, no gene assigned.
- H+ [periplasm] + phosphate [periplasm] -> H+ [cytosol] + phosphate [cytosol]. PIt6b irreversible, periplasmatic, no gene assigned.
- 3 Sodium [periplasm] + phosphate [periplasm] -> 3 Sodium [cytosol] + phosphate [cytosol]. PIt7ir, periplasmatic, no gene assigned.
- phosphate [extracellular space] <-> phosphate [periplasm]. hydrogenphosphate diffusion extracellular to periplasm, no gene assigned.
- (R)-Pantothenate [extracellular space] <-> (R)-Pantothenate [periplasm]. (R)-Pantothenate diffusion extracellular to periplasm, no gene assigned.
- Sodium [periplasm] + (R)-Pantothenate [periplasm] -> Sodium [cytosol] + (R)-Pantothenate [cytosol]. Pantothenate sodium symporter, periplasmatic, no gene assigned.
- H+ [cytosol] + Propionate [cytosol] <-> H+ [periplasm] + Propionate [periplasm]. Propionate transport via proton symport reversible, periplasmatic, no gene assigned.
- Propionate [extracellular space] <-> Propionate [periplasm]. propionate diffusion extracellular to periplasm, no gene assigned.
- Diphosphate [cytosol] -> Diphosphate [periplasm]. Diphosphate exporter, periplasmatic, no gene assigned.
- Diphosphate [extracellular space] <-> Diphosphate [periplasm]. Diphosphate diffusion extracellular to periplasm, no gene assigned.
- Phenylpropanoate [extracellular space] <-> Phenylpropanoate [periplasm]. Phenylpropanoate diffusion extracellular to periplasm, no gene assigned.
- H+ [periplasm] + Phenylpropanoate [periplasm] <-> H+ [cytosol] + Phenylpropanoate [cytosol]. 3-phenylpropionate transport via proton symport, reversible, periplasmatic, no gene assigned.
- Probenecid Acyl Beta-D-Glucuronide [extracellular space] <-> Probenecid Acyl Beta-D-Glucuronide [periplasm]. Probenecid Acyl Beta-D-Glucuronide diffusion extracellular to periplasm, no gene assigned.
- H+ [periplasm] + Probenecid Acyl Beta-D-Glucuronide [periplasm] -> H+ [cytosol] + Probenecid Acyl Beta-D-Glucuronide [cytosol]. Glucuronate transport in via proton symport Probenecid Acyl Beta-D-Glucuronide, periplasmatic, no gene assigned.
- Probenecid [cytosol] -> Probenecid [periplasm]. beta-glucuronidase reaction product export Probenecid, periplasmatic, no gene assigned.
- Probenecid [extracellular space] <-> Probenecid [periplasm]. Probenecid diffusion extracellular to periplasm, no gene assigned.
- Prontosil Glucuronide [extracellular space] <-> Prontosil Glucuronide [periplasm]. Prontosil Glucuronide diffusion extracellular to periplasm, no gene assigned.
- H+ [periplasm] + Prontosil Glucuronide [periplasm] -> H+ [cytosol] + Prontosil Glucuronide [cytosol]. Glucuronate transport in via proton symport Prontosil Glucuronide, periplasmatic, no gene assigned.
- Prontosil [cytosol] -> Prontosil [periplasm]. beta-glucuronidase reaction product export Prontosil, periplasmatic, no gene assigned.
- Prontosil [extracellular space] <-> Prontosil [periplasm]. Prontosil diffusion extracellular to periplasm, no gene assigned.
- Propranolol Glucuronide [extracellular space] <-> Propranolol Glucuronide [periplasm]. Propranolol Glucuronide diffusion extracellular to periplasm, no gene assigned.
- H+ [periplasm] + Propranolol Glucuronide [periplasm] -> H+ [cytosol] + Propranolol Glucuronide [cytosol]. Glucuronate transport in via proton symport Propranolol Glucuronide, periplasmatic, no gene assigned.
- Propranolol [cytosol] -> Propranolol [periplasm]. beta-glucuronidase reaction product export Propranolol, periplasmatic, no gene assigned.
- Propranolol [extracellular space] <-> Propranolol [periplasm]. Propranolol diffusion extracellular to periplasm, no gene assigned.
- L-proline [extracellular space] <-> L-proline [periplasm]. L-proline diffusion extracellular to periplasm, no gene assigned.
- L-proline [periplasm] <-> L-proline [cytosol]. Transport of Proline via Pat4, periplasmatic, no gene assigned.
- ATP [cytosol] + H2O [cytosol] + L-proline [periplasm] -> ADP [cytosol] + H+ [cytosol] + phosphate [cytosol] + L-proline [cytosol]. L-proline transport via ABC system, periplasmatic, no gene assigned.
- H+ [periplasm] + L-proline [periplasm] -> H+ [cytosol] + L-proline [cytosol]. L proline transport in via proton symport, periplasmatic, no gene assigned.
- Sodium [periplasm] + L-proline [periplasm] -> Sodium [cytosol] + L-proline [cytosol]. Na+/Proline-L Symporter, periplasmatic, no gene assigned.
- Paroxetine Mii Glucuronide [extracellular space] <-> Paroxetine Mii Glucuronide [periplasm]. Paroxetine Mii Glucuronide diffusion extracellular to periplasm, no gene assigned.
- H+ [periplasm] + Paroxetine Mii Glucuronide [periplasm] -> H+ [cytosol] + Paroxetine Mii Glucuronide [cytosol]. Glucuronate transport in via proton symport Paroxetine Mii Glucuronide, periplasmatic, no gene assigned.
- Paroxetine Mii [cytosol] -> Paroxetine Mii [periplasm]. beta-glucuronidase reaction product export Paroxetine Mii, periplasmatic, no gene assigned.
- Paroxetine Mii [extracellular space] <-> Paroxetine Mii [periplasm]. Paroxetine Mii diffusion extracellular to periplasm, no gene assigned.
- Paroxetine Mi Glucuronide [extracellular space] <-> Paroxetine Mi Glucuronide [periplasm]. Paroxetine Mi Glucuronide diffusion extracellular to periplasm, no gene assigned.
- H+ [periplasm] + Paroxetine Mi Glucuronide [periplasm] -> H+ [cytosol] + Paroxetine Mi Glucuronide [cytosol]. Glucuronate transport in via proton symport Paroxetine Mi Glucuronide, periplasmatic, no gene assigned.
- Paroxetine Mi [cytosol] -> Paroxetine Mi [periplasm]. beta-glucuronidase reaction product export Paroxetine Mi, periplasmatic, no gene assigned.
- Paroxetine Mi [extracellular space] <-> Paroxetine Mi [periplasm]. Paroxetine Mi diffusion extracellular to periplasm, no gene assigned.
- pitavastatin-glucuronide [extracellular space] <-> pitavastatin-glucuronide [periplasm]. pitavastatin-glucuronide diffusion extracellular to periplasm, no gene assigned.
- H+ [periplasm] + pitavastatin-glucuronide [periplasm] -> H+ [cytosol] + pitavastatin-glucuronide [cytosol]. Glucuronate transport in via proton symport pitavastatin-glucuronide, periplasmatic, no gene assigned.
- pitavastatin [cytosol] -> pitavastatin [periplasm]. beta-glucuronidase reaction product export pitavastatin, periplasmatic, no gene assigned.
- pitavastatin [extracellular space] <-> pitavastatin [periplasm]. pitavastatin diffusion extracellular to periplasm, no gene assigned.
- pravastatin glucuronide [extracellular space] <-> pravastatin glucuronide [periplasm]. pravastatin glucuronide diffusion extracellular to periplasm, no gene assigned.
- H+ [periplasm] + pravastatin glucuronide [periplasm] -> H+ [cytosol] + pravastatin glucuronide [cytosol]. Glucuronate transport in via proton symport pravastatin glucuronide, periplasmatic, no gene assigned.
- pravastatin [cytosol] -> pravastatin [periplasm]. beta-glucuronidase reaction product export pravastatin, periplasmatic, no gene assigned.
- pravastatin [extracellular space] <-> pravastatin [periplasm]. pravastatin diffusion extracellular to periplasm, no gene assigned.
- Pyridoxamine [extracellular space] <-> Pyridoxamine [periplasm]. Pyridoxamine diffusion extracellular to periplasm, no gene assigned.
- ATP [cytosol] + H2O [cytosol] + Pyridoxamine [periplasm] -> ADP [cytosol] + H+ [cytosol] + phosphate [cytosol] + Pyridoxamine [cytosol]. Pyridoxamine transport via ECF transporter, periplasmatic, no gene assigned.
- Pyridoxine [extracellular space] <-> Pyridoxine [periplasm]. Pyridoxine diffusion extracellular to periplasm, no gene assigned.
- ATP [cytosol] + H2O [cytosol] + Pyridoxine [periplasm] -> ADP [cytosol] + H+ [cytosol] + phosphate [cytosol] + Pyridoxine [cytosol]. Pyridoxine transport via ECF transporter, periplasmatic, no gene assigned.
- Pyridoxal [extracellular space] <-> Pyridoxal [periplasm]. Pyridoxal diffusion extracellular to periplasm, no gene assigned.
- ATP [cytosol] + H2O [cytosol] + Pyridoxal [periplasm] -> ADP [cytosol] + H+ [cytosol] + phosphate [cytosol] + Pyridoxal [cytosol]. Pyridoxal transport via ECF transporter, periplasmatic, no gene assigned.
- Lactam N-Glucuronide Of R406 [extracellular space] <-> Lactam N-Glucuronide Of R406 [periplasm]. Lactam N-Glucuronide Of R406 diffusion extracellular to periplasm, no gene assigned.
- H+ [periplasm] + Lactam N-Glucuronide Of R406 [periplasm] -> H+ [cytosol] + Lactam N-Glucuronide Of R406 [cytosol]. Glucuronate transport in via proton symport Lactam N-Glucuronide Of R406, periplasmatic, no gene assigned.
- R406 [cytosol] -> R406 [periplasm]. beta-glucuronidase reaction product export R406, periplasmatic, no gene assigned.
- R406 [extracellular space] <-> R406 [periplasm]. R406 diffusion extracellular to periplasm, no gene assigned.
- Glucuronide R529 [extracellular space] <-> Glucuronide R529 [periplasm]. Glucuronide R529 diffusion extracellular to periplasm, no gene assigned.
- H+ [periplasm] + Glucuronide R529 [periplasm] -> H+ [cytosol] + Glucuronide R529 [cytosol]. Glucuronate transport in via proton symport Glucuronide R529, periplasmatic, no gene assigned.
- R529 [cytosol] -> R529 [periplasm]. beta-glucuronidase reaction product export R529, periplasmatic, no gene assigned.
- R529 [extracellular space] <-> R529 [periplasm]. R529 diffusion extracellular to periplasm, no gene assigned.
- R788 (Fostamatinib) [extracellular space] <-> R788 (Fostamatinib) [periplasm]. R788 (Fostamatinib) diffusion extracellular to periplasm, no gene assigned.
- regorafenib-N-ß-glucuronide [extracellular space] <-> regorafenib-N-ß-glucuronide [periplasm]. regorafenib-N-?î?Ö-glucuronide diffusion extracellular to periplasm, no gene assigned.
- H+ [periplasm] + regorafenib-N-ß-glucuronide [periplasm] -> H+ [cytosol] + regorafenib-N-ß-glucuronide [cytosol]. Glucuronate transport in via proton symport regorafenib-glucuronide, periplasmatic, no gene assigned.
- Regorafenib [cytosol] -> Regorafenib [periplasm]. beta-glucuronidase reaction product export regorafenib, periplasmatic, no gene assigned.
- Regorafenib [extracellular space] <-> Regorafenib [periplasm]. Regorafenib diffusion extracellular to periplasm, no gene assigned.
- Repaglinide Acyl-Beta-D-Glucuronide [extracellular space] <-> Repaglinide Acyl-Beta-D-Glucuronide [periplasm]. Repaglinide Acyl-Beta-D-Glucuronide diffusion extracellular to periplasm, no gene assigned.
- H+ [periplasm] + Repaglinide Acyl-Beta-D-Glucuronide [periplasm] -> H+ [cytosol] + Repaglinide Acyl-Beta-D-Glucuronide [cytosol]. Glucuronate transport in via proton symport Repaglinide Acyl-Beta-D-Glucuronide, periplasmatic, no gene assigned.
- Repaglinide [cytosol] -> Repaglinide [periplasm]. beta-glucuronidase reaction product export Repaglinide, periplasmatic, no gene assigned.
- Repaglinide [extracellular space] <-> Repaglinide [periplasm]. Repaglinide diffusion extracellular to periplasm, no gene assigned.
- Riboflavin [extracellular space] <-> Riboflavin [periplasm]. Riboflavin diffusion extracellular to periplasm, no gene assigned.
- H+ [periplasm] + Riboflavin [periplasm] <-> H+ [cytosol] + Riboflavin [cytosol]. riboflavin transport in via proton symport reversible, periplasmatic, no gene assigned.
- D-ribose [extracellular space] <-> D-ribose [periplasm]. D-ribose diffusion extracellular to periplasm, no gene assigned.
- ATP [cytosol] + H2O [cytosol] + D-ribose [periplasm] -> ADP [cytosol] + H+ [cytosol] + phosphate [cytosol] + D-ribose [cytosol]. D-ribose transport via ABC system, periplasmatic (EC 3.6.3.17), no gene assigned.
- ATP [cytosol] + H2O [cytosol] + D-ribose [cytosol] -> ADP [cytosol] + H+ [cytosol] + phosphate [cytosol] + D-ribose [periplasm]. D-ribose transport out via ABC system, periplasmatic, no gene assigned.
- L-Rhamnose [extracellular space] <-> L-Rhamnose [periplasm]. L-Rhamnose diffusion extracellular to periplasm, no gene assigned.
- H+ [periplasm] + L-Rhamnose [periplasm] <-> H+ [cytosol] + L-Rhamnose [cytosol]. L-rhamnose transport via proton symport, periplasmatic, no gene assigned.
- SKF 104557 Carbamyl Glucuronide [extracellular space] <-> SKF 104557 Carbamyl Glucuronide [periplasm]. SKF 104557 Carbamyl Glucuronide diffusion extracellular to periplasm, no gene assigned.
- H+ [periplasm] + SKF 104557 Carbamyl Glucuronide [periplasm] -> H+ [cytosol] + SKF 104557 Carbamyl Glucuronide [cytosol]. Glucuronate transport in via proton symport SKF 104557 Carbamyl Glucuronide, periplasmatic, no gene assigned.
- SKF 104557 (N-Despropyl Ropinirole) [cytosol] -> SKF 104557 (N-Despropyl Ropinirole) [periplasm]. beta-glucuronidase reaction product export SKF 104557  (N-Despropyl Ropinirole), periplasmatic, no gene assigned.
- SKF 104557 (N-Despropyl Ropinirole) [extracellular space] <-> SKF 104557 (N-Despropyl Ropinirole) [periplasm]. SKF 104557  (N-Despropyl Ropinirole) diffusion extracellular to periplasm, no gene assigned.
- SKF 96990 Glucuronide [extracellular space] <-> SKF 96990 Glucuronide [periplasm]. SKF 96990 Glucuronide diffusion extracellular to periplasm, no gene assigned.
- H+ [periplasm] + SKF 96990 Glucuronide [periplasm] -> H+ [cytosol] + SKF 96990 Glucuronide [cytosol]. Glucuronate transport in via proton symport SKF 96990 Glucuronide, periplasmatic, no gene assigned.
- SKF 96990 [cytosol] -> SKF 96990 [periplasm]. beta-glucuronidase reaction product export SKF 96990, periplasmatic, no gene assigned.
- SKF 96990 [extracellular space] <-> SKF 96990 [periplasm]. SKF 96990 diffusion extracellular to periplasm, no gene assigned.
- SKF 89124 Glucuronide [extracellular space] <-> SKF 89124 Glucuronide [periplasm]. SKF 89124 Glucuronide diffusion extracellular to periplasm, no gene assigned.
- H+ [periplasm] + SKF 89124 Glucuronide [periplasm] -> H+ [cytosol] + SKF 89124 Glucuronide [cytosol]. Glucuronate transport in via proton symport SKF 89124 Glucuronide, periplasmatic, no gene assigned.
- Hydroxy Ropinirole [cytosol] -> Hydroxy Ropinirole [periplasm]. beta-glucuronidase reaction product export Hydroxy Ropinirole, periplasmatic, no gene assigned.
- Hydroxy Ropinirole [extracellular space] <-> Hydroxy Ropinirole [periplasm]. Hydroxy Ropinirole diffusion extracellular to periplasm, no gene assigned.
- rosuvastatin-glucuronide [extracellular space] <-> rosuvastatin-glucuronide [periplasm]. rosuvastatin-glucuronide diffusion extracellular to periplasm, no gene assigned.
- H+ [periplasm] + rosuvastatin-glucuronide [periplasm] -> H+ [cytosol] + rosuvastatin-glucuronide [cytosol]. Glucuronate transport in via proton symport rosuvastatin-glucuronide, periplasmatic, no gene assigned.
- rosuvastatin [cytosol] -> rosuvastatin [periplasm]. beta-glucuronidase reaction product export rosuvastatin, periplasmatic, no gene assigned.
- rosuvastatin [extracellular space] <-> rosuvastatin [periplasm]. rosuvastatin diffusion extracellular to periplasm, no gene assigned.
- R-6-Hydroxywarfarin Glucuronate [extracellular space] <-> R-6-Hydroxywarfarin Glucuronate [periplasm]. R-6-Hydroxywarfarin Glucuronate diffusion extracellular to periplasm, no gene assigned.
- R-6-Hydroxywarfarin Glucuronate [periplasm] + H+ [periplasm] -> R-6-Hydroxywarfarin Glucuronate [cytosol] + H+ [cytosol]. Glucuronate transport in via proton symport R-6-Hydroxywarfarin Glucuronate, periplasmatic, no gene assigned.
- R-6-Hydroxywarfarin [cytosol] -> R-6-Hydroxywarfarin [periplasm]. beta-glucuronidase reaction product export R-6-Hydroxywarfarin, periplasmatic, no gene assigned.
- R-6-Hydroxywarfarin [extracellular space] <-> R-6-Hydroxywarfarin [periplasm]. R-6-Hydroxywarfarin diffusion extracellular to periplasm, no gene assigned.
- R-7-Hydroxy Warfarin Glucuronate [extracellular space] <-> R-7-Hydroxy Warfarin Glucuronate [periplasm]. R-7-Hydroxy Warfarin Glucuronate diffusion extracellular to periplasm, no gene assigned.
- R-7-Hydroxy Warfarin Glucuronate [periplasm] + H+ [periplasm] -> R-7-Hydroxy Warfarin Glucuronate [cytosol] + H+ [cytosol]. Glucuronate transport in via proton symport R-7-Hydroxy Warfarin Glucuronate, periplasmatic, no gene assigned.
- R-7-Hydroxywarfarin [cytosol] -> R-7-Hydroxywarfarin [periplasm]. beta-glucuronidase reaction product export R-7-Hydroxywarfarin, periplasmatic, no gene assigned.
- R-7-Hydroxywarfarin [extracellular space] <-> R-7-Hydroxywarfarin [periplasm]. R-7-Hydroxywarfarin diffusion extracellular to periplasm, no gene assigned.
- R-8-Hydroxywarfarin Glucuronate [extracellular space] <-> R-8-Hydroxywarfarin Glucuronate [periplasm]. R-8-Hydroxywarfarin Glucuronate diffusion extracellular to periplasm, no gene assigned.
- R-8-Hydroxywarfarin Glucuronate [periplasm] + H+ [periplasm] -> R-8-Hydroxywarfarin Glucuronate [cytosol] + H+ [cytosol]. Glucuronate transport in via proton symport R-8-Hydroxywarfarin Glucuronate, periplasmatic, no gene assigned.
- R-8-Hydroxywarfarin [cytosol] -> R-8-Hydroxywarfarin [periplasm]. beta-glucuronidase reaction product export R-8-Hydroxywarfarin, periplasmatic, no gene assigned.
- R-8-Hydroxywarfarin [extracellular space] <-> R-8-Hydroxywarfarin [periplasm]. R-8-Hydroxywarfarin diffusion extracellular to periplasm, no gene assigned.
- Salicin [extracellular space] <-> Salicin [periplasm]. Salicin diffusion extracellular to periplasm, no gene assigned.
- Phosphoenolpyruvate [cytosol] + Salicin [periplasm] -> Pyruvate [cytosol] + Salicin 6-phosphate [cytosol]. salicin transport via PEP:Pyr PTS, periplasmatic, no gene assigned.
- D-glucitol [extracellular space] <-> D-glucitol [periplasm]. D-glucitol diffusion extracellular to periplasm, no gene assigned.
- Phosphoenolpyruvate [cytosol] + D-glucitol [periplasm] -> Pyruvate [cytosol] + D-Sorbitol 6-phosphate [cytosol]. D sorbitol transport via PEPPyr PTS, periplasmatic, no gene assigned.
- Sb-611855 (Intermediate Of M3) [cytosol] -> Sb-611855 (Intermediate Of M3) [periplasm]. beta-glucuronidase reaction product export Sb-611855 (Intermediate Of M3), periplasmatic, no gene assigned.
- Sb-611855 (Intermediate Of M3) [extracellular space] <-> Sb-611855 (Intermediate Of M3) [periplasm]. Sb-611855 (Intermediate Of M3) diffusion extracellular to periplasm, no gene assigned.
- Sb_Y (Intermediate Of M4) [cytosol] -> Sb_Y (Intermediate Of M4) [periplasm]. beta-glucuronidase reaction product export Sb_Y (Intermediate Of M4), periplasmatic, no gene assigned.
- Sb_Y (Intermediate Of M4) [extracellular space] <-> Sb_Y (Intermediate Of M4) [periplasm]. Sb_Y (Intermediate Of M4) diffusion extracellular to periplasm, no gene assigned.
- SCH 488128 [extracellular space] <-> SCH 488128 [periplasm]. SCH 488128 diffusion extracellular to periplasm, no gene assigned.
- H+ [periplasm] + SCH 488128 [periplasm] -> H+ [cytosol] + SCH 488128 [cytosol]. Glucuronate transport in via proton symport SCH 488128, periplasmatic, no gene assigned.
- SCH 57871 Glucuronide [extracellular space] <-> SCH 57871 Glucuronide [periplasm]. SCH 57871 Glucuronide diffusion extracellular to periplasm, no gene assigned.
- H+ [periplasm] + SCH 57871 Glucuronide [periplasm] -> H+ [cytosol] + SCH 57871 Glucuronide [cytosol]. Glucuronate transport in via proton symport SCH 57871 Glucuronide, periplasmatic, no gene assigned.